One subsystem of Lactobacillus amylophilus DSM 20533 = JCM 1125 (Tjmoutinho/Lactobacillus), a genome-scale metabolic model of Amylolactobacillus amylophilus DSM 20533 = JCM 1125: 10 reactions and 8 genes.
The model file names no subsystems; reactions are grouped by the subsystem or pathway that their identifiers have in BiGG, VMH, KEGG or MetaCyc, so a group may be only a fragment of its pathway.

reaction | equation | compartment | EC | gene rule | PMID
Succinate-semialdehyde:NADP+ oxidoreductase | H2O + NADP + 4-Oxobutanoate => NADPH + Succinate + 2 H+ | cytosol | 1.2.1.16, 1.2.1.79 | 1423721_._7_._peg_._1192 | -
N-Acetyl-L-aspartate amidohydrolase | H2O + N-Acetyl-L-aspartate <=> Acetate + L-Aspartate | cytosol | 3.5.1.15 | 1423721_._7_._peg_._541 | -
L-aspartate:L-glutamine amido-ligase (AMP-forming) | H2O + ATP + L-Aspartate + L-Glutamine => PPi + AMP + L-Glutamate + 2 H+ + L-Asparagine | cytosol | 6.3.5.4 | 1423721_._7_._peg_._621 | -
L-Glutamate:ammonia ligase (ADP-forming) | ATP + NH3 + L-Glutamate => ADP + Phosphate + L-Glutamine + H+ | cytosol | 6.3.1.2 | 1423721_._7_._peg_._170 | -
L-Aspartate:2-oxoglutarate aminotransferase | L-Glutamate + Oxaloacetate => 2-Oxoglutarate + L-Aspartate | cytosol | 2.6.1.1 | - | -
L-Aspartate:ammonia ligase (AMP-forming) | ATP + NH3 + L-Aspartate => PPi + AMP + 2 H+ + L-Asparagine | cytosol | 6.3.1.1, 6.3.5.4 | 1423721_._7_._peg_._1182 | -
L-Asparagine amidohydrolase | H2O + L-Asparagine => NH3 + L-Aspartate | cytosol | 3.5.1.1, 3.5.1.38 | 1423721_._7_._peg_._329 | -
Succinate-semialdehyde:NAD+ oxidoreductase | H2O + NAD + 4-Oxobutanoate => NADH + Succinate + 2 H+ | cytosol | 1.2.1.16, 1.2.1.24 | 1423721_._7_._peg_._1192 | -
Carbon-dioxide:ammonia ligase (ADP-forming,carbamate-phosphorylating) | H2O + 2 ATP + CO2 + NH3 <=> 2 ADP + Phosphate + 3 H+ + Carbamoylphosphate | cytosol | 6.3.4.16, 6.3.4.16- | 1423721_._7_._peg_._511 | -
L-Alanine:NAD+ oxidoreductase (deaminating) | H2O + NAD + L-Alanine <=> NADH + NH3 + Pyruvate + H+ | cytosol | 1.4.1.1 | 1423721_._7_._peg_._1183 | -

Genes: 1423721_._7_._peg_._1192, 1423721_._7_._peg_._621, 1423721_._7_._peg_._541, 1423721_._7_._peg_._1182, 1423721_._7_._peg_._170, 1423721_._7_._peg_._511, 1423721_._7_._peg_._1183, 1423721_._7_._peg_._329

Subsystem: Alanine, aspartate and glutamate metabolism